Cardiolipin Biosynthesis CL(i-13:0/18:2(9Z,11Z)/i-12:0/i-17:0) (SMP0055057, PW055965)

Organism: Homo sapiens
Category: Disease

Description
Cardiolipin (CL) is an important component of the inner mitochondrial membrane where it constitutes about 20% of the total lipid composition. It is essential for the optimal function of numerous enzymes that are involved in mitochondrial energy metabolism. (Wikipedia) Cardiolipin biosynthesis occurs mainly in the mitochondria, but there also exists an alternative synthesis route for CDP-diacylglycerol that takes place in the endoplasmic reticulum. This second route may supplement this pathway. All membrane-localized enzymes are coloured dark green in the image. First, dihydroxyacetone phosphate (or glycerone phosphate) from glycolysis is used by the cytosolic enzyme glycerol-3-phosphate dehydrogenase [NAD(+)] to synthesize sn-glycerol 3-phosphate. Second, the mitochondrial outer membrane enzyme glycerol-3-phosphate acyltransferase esterifies an acyl-group to the sn-1 position of sn-glycerol 3-phosphate to form 1-acyl-sn-glycerol 3-phosphate (lysophosphatidic acid or LPA). Third, the enzyme 1-acyl-sn-glycerol-3-phosphate acyltransferase converts LPA into phosphatidic acid (PA or 1,2-diacyl-sn-glycerol 3-phosphate) by esterifying an acyl-group to the sn-2 position of the glycerol backbone. PA is then transferred to the inner mitochondrial membrane to continue cardiolipin synthesis. Fourth, magnesium-dependent phosphatidate cytidylyltransferase catalyzes the conversion of PA into CDP-diacylglycerol. Fifth, CDP-diacylglycerol--glycerol-3-phosphate 3-phosphatidyltransferase synthesizes phosphatidylglycerophosphate (PGP). Sixth, phosphatidylglycerophosphatase and protein-tyrosine phosphatase dephosphorylates PGP to form phosphatidylglycerol (PG). Last, cardiolipin synthase catalyzes the synthesis of cardiolipin by transferring a phosphatidyl group from a second CDP-diacylglycerol to PG. It requires a divalent metal cation cofactor. Newly synthesized cardiolipins undergo remodeling, a process carried out by the enzyme tafazzin. A mutated tafazzin gene disrupts this post-synthetic remodeling and causes Barth syndrome (BTHS), an X-linked human disease (PMID: 16973164). BTHS patients seem to lack acyl specificity and consequently, many potential cardiolipin species can exist (PMID: 16226238).

Proteins
Phosphatidate cytidylyltransferase 2 (CDS2, O95674); Cardiolipin synthase (CRLS1, Q9UJA2); CDP-diacylglycerol--glycerol-3-phosphate 3-phosphatidyltransferase, mitochondrial (PGS1, Q32NB8); Glycerol-3-phosphate acyltransferase 1, mitochondrial (GPAM, Q9HCL2); Glycerol-3-phosphate dehydrogenase [NAD(+)], cytoplasmic (GPD1, P21695); Phosphatidylglycerophosphatase and protein-tyrosine phosphatase 1 (PTPMT1, Q8WUK0); 1-acyl-sn-glycerol-3-phosphate acyltransferase epsilon (AGPAT5, Q9NUQ2)

Metabolites
(9Z,11Z)-Octadecadienoyl-CoA; CDP-DG(i-12:0/i-17:0); CDP-DG(i-13:0/18:2(9Z,11Z)); CL(i-13:0/18:2(9Z,11Z)/i-12:0/i-17:0); Coenzyme A; Cytidine monophosphate; Cytidine triphosphate; Dihydroxyacetone phosphate; Glycerol 3-phosphate; Hydrogen Ion; Isotridecanoyl-CoA; LPA(i-13:0/0:0); NAD; NADH; PA(i-13:0/18:2(9Z,11Z)); PG(i-13:0/18:2(9Z,11Z)); PGP(i-13:0/18:2(9Z,11Z)); Phosphate; Pyrophosphate; Water

Reactions and transport
1. NADH + Dihydroxyacetone phosphate + Hydrogen Ion => NAD + Glycerol 3-phosphate; catalyst: Glycerol-3-phosphate dehydrogenase [NAD(+)], cytoplasmic (GPD1)
2. Isotridecanoyl-CoA + Glycerol 3-phosphate => Coenzyme A + LPA(i-13:0/0:0); catalyst: Glycerol-3-phosphate acyltransferase 1, mitochondrial (GPAM)
3. LPA(i-13:0/0:0) + (9Z,11Z)-Octadecadienoyl-CoA => PA(i-13:0/18:2(9Z,11Z)) + Coenzyme A; catalyst: 1-acyl-sn-glycerol-3-phosphate acyltransferase epsilon (AGPAT5)
4. PA(i-13:0/18:2(9Z,11Z)) + Cytidine triphosphate => CDP-DG(i-13:0/18:2(9Z,11Z)) + Pyrophosphate; catalyst: Phosphatidate cytidylyltransferase 2 (CDS2); EC 2.7.7.41
5. CDP-DG(i-13:0/18:2(9Z,11Z)) + Glycerol 3-phosphate => Cytidine monophosphate + PGP(i-13:0/18:2(9Z,11Z)); catalyst: CDP-diacylglycerol--glycerol-3-phosphate 3-phosphatidyltransferase, mitochondrial (PGS1); EC 2.7.8.5
6. Water + PGP(i-13:0/18:2(9Z,11Z)) => PG(i-13:0/18:2(9Z,11Z)) + Phosphate; catalyst: Phosphatidylglycerophosphatase and protein-tyrosine phosphatase 1 (PTPMT1)
7. CDP-DG(i-12:0/i-17:0) + PG(i-13:0/18:2(9Z,11Z)) => Cytidine monophosphate + CL(i-13:0/18:2(9Z,11Z)/i-12:0/i-17:0); catalyst: Cardiolipin synthase (CRLS1)

Linked pathways
Glycolysis via Dihydroxyacetone phosphate

References
PMID 16678169, PMID 21173190, PMID 22409430, PMID 18238778, PMID 16460752, PMID 24549054, PMID 7772607, PMID 14702039, PMID 17974005